One subsystem of 2702.511 (emmamglass/bacterialvaginosis_interactions), a genome-scale metabolic model of Gardnerella vaginalis: 4 reactions and 4 genes.
The model file names no subsystems; reactions are grouped by the subsystem or pathway that their identifiers have in BiGG, VMH, KEGG or MetaCyc, so a group may be only a fragment of its pathway.
Identifiers like gvg:HMPREF0421_20820 are KEGG genes, often of other species, which seem to stand in for this genome's matching genes.

1. Phosphoglycolate Phosphatase, Glyoxysomal, EC 3.1.3.18
   2-Phosphoglycolate + H2O → Glycolate + Phosphate  (cytosol)
   Genes: gvg:HMPREF0421_20820 or cgy:CGLY_10085

2. 1,2-Ethanediol:Nad+ Oxidoreductase, EC 1.1.1.77
   1,2-Ethanediol + NAD ⇌ NADH + H+ + Glycolaldehyde  (cytosol)
   Genes: gvh:HMPREF9231_0868

3. Formyltetrahydrofolate Hydrolase, EC 3.5.1.10
   H2O + 10-Formyltetrahydrofolate ⇌ Formate + H+ + Tetrahydrofolate  (cytosol)
   Genes: hae:halTADL_3051

4. 3-Oxalomalate Glyoxylate-Lyase (Oxaloacetate-Forming), EC 4.1.3.13
   3-Oxalomalate ⇌ Oxaloacetate + Glyoxalate  (cytosol)

Subsystem: Glyoxylate and dicarboxylate metabolism